Pathway: Nucleotide metabolism - Hydrogenophaga crocea
KEGG pathway hcz01232
Organism: Hydrogenophaga crocea (Prokaryotes > Bacteria > Betaproteobacteria > Hydrogenophaga)
The steps and any description are KEGG's general ones. This genome's genes are matched to them by orthology.
Class: Pathway map

Deoxyribonucleotide biosynthesis, ADP/GDP/CDP/UDP => dATP/dGTP/dCTP/dUTP (module M00053, complete in this genome)
1. ADP => dADP. dADP + Thioredoxin disulfide + H2O <=> Thioredoxin + ADP (R02017, EC 1.17.4.1). Catalysed by ribonucleoside-diphosphate reductase alpha chain: G9Q37_12480; ribonucleoside-diphosphate reductase beta chain: G9Q37_12485.
2. dADP <=> dATP. ATP + dADP <=> ADP + dATP (R01137, EC 2.7.4.6). Catalysed by nucleoside-diphosphate kinase: ndk (G9Q37_08645).
3. New starting compound: GDP => dGDP. dGDP + Thioredoxin disulfide + H2O <=> GDP + Thioredoxin (R02019, EC 1.17.4.1). Catalysed by ribonucleoside-diphosphate reductase alpha chain: G9Q37_12480; ribonucleoside-diphosphate reductase beta chain: G9Q37_12485.
4. dGDP <=> dGTP. ATP + dGDP <=> ADP + dGTP (R01857, EC 2.7.4.6). Catalysed by nucleoside-diphosphate kinase: ndk.
5. New starting compound: CDP => dCDP. dCDP + Thioredoxin disulfide + H2O <=> Thioredoxin + CDP (R02024, EC 1.17.4.1). Catalysed by ribonucleoside-diphosphate reductase alpha chain: G9Q37_12480; ribonucleoside-diphosphate reductase beta chain: G9Q37_12485.
6. dCDP <=> dCTP. ATP + dCDP <=> ADP + dCTP (R02326, EC 2.7.4.6). Catalysed by nucleoside-diphosphate kinase: ndk.
7. New starting compound: UDP <=> dUDP. dUDP + Thioredoxin disulfide + H2O <=> Thioredoxin + UDP (R02018, EC 1.17.4.1). Catalysed by ribonucleoside-diphosphate reductase alpha chain: G9Q37_12480; ribonucleoside-diphosphate reductase beta chain: G9Q37_12485.
8. dUDP <=> dUTP. ATP + dUDP <=> ADP + dUTP (R02331, EC 2.7.4.6). Catalysed by nucleoside-diphosphate kinase: ndk.

Pyrimidine deoxyribonucleotide biosynthesis, UDP => dTTP (module M00938, complete in this genome)
1. UDP <=> dUDP. Reaction R02018 (G9Q37_12480, G9Q37_12485), as in step 7 of module M00053.
2. dUDP <=> dUTP. Reaction R02331 (ndk), as in step 8 of module M00053.
3. dUTP => dUMP. dUTP + H2O <=> dUMP + Diphosphate (R02100, EC 3.6.1.23). Catalysed by dUTP diphosphatase: dut (G9Q37_10615).
4. dUMP => dTMP. dUMP + 5,10-Methylenetetrahydrofolate <=> Dihydrofolate + dTMP (R02101, EC 2.1.1.45). Catalysed by thymidylate synthase: G9Q37_04005.
5. dTMP => dTDP. ATP + dTMP <=> ADP + dTDP (R02094, EC 2.7.4.9). Catalysed by dTMP kinase: G9Q37_07545.
6. dTDP <=> dTTP. ATP + dTDP <=> ADP + dTTP (R02093, EC 2.7.4.6). Catalysed by nucleoside-diphosphate kinase: ndk.

Guanine ribonucleotide biosynthesis, IMP => GDP,GTP (module M00050, complete in this genome)
1. IMP => Xanthosine 5'-phosphate. IMP + NAD+ + H2O <=> Xanthosine 5'-phosphate + NADH + H+ (R01130, EC 1.1.1.205). Catalysed by IMP dehydrogenase: guaB (G9Q37_07085).
2. Xanthosine 5'-phosphate => GMP. ATP + Xanthosine 5'-phosphate + Ammonia <=> AMP + Diphosphate + GMP (R01230, EC 6.3.5.2). Catalysed by GMP synthase (glutamine-hydrolysing): guaA (G9Q37_07090). Alternatively: ATP + Xanthosine 5'-phosphate + L-Glutamine + H2O <=> AMP + Diphosphate + GMP + L-Glutamate (R01231, EC 6.3.5.2). Catalysed by GMP synthase (glutamine-hydrolysing): guaA.
3. GMP <=> GDP. ATP + GMP <=> ADP + GDP (R00332, EC 2.7.4.8). Catalysed by guanylate kinase: gmk (G9Q37_11305).
4. GDP <=> GTP. ATP + GDP <=> ADP + GTP (R00330, EC 2.7.4.6). Catalysed by nucleoside-diphosphate kinase: ndk.

Pyrimidine ribonucleotide biosynthesis, UMP => UDP/UTP,CDP/CTP (module M00052, complete in this genome)
1. UMP <=> UDP. ATP + UMP <=> ADP + UDP (R00158, EC 2.7.4.22). Catalysed by uridylate kinase: G9Q37_08855.
2. UDP <=> UTP. ATP + UDP <=> ADP + UTP (R00156, EC 2.7.4.6). Catalysed by nucleoside-diphosphate kinase: ndk.
3. UTP => CTP. ATP + UTP + Ammonia <=> ADP + Orthophosphate + CTP (R00571, EC 6.3.4.2). Catalysed by CTP synthase: G9Q37_10040. Alternatively: ATP + UTP + L-Glutamine + H2O <=> ADP + Orthophosphate + CTP + L-Glutamate (R00573, EC 6.3.4.2). Catalysed by CTP synthase: G9Q37_10040.
4. CTP <=> CDP. ATP + CDP <=> ADP + CTP (R00570, EC 2.7.4.6). Catalysed by nucleoside-diphosphate kinase: ndk.

Adenine ribonucleotide degradation, AMP => Urate (module M00958, complete in this genome)
1. AMP => IMP. Reaction R00181. No gene is listed for this step.
2. IMP => Inosine. IMP + H2O <=> Inosine + Orthophosphate (R01126, EC 3.1.3.5). Catalysed by 5'-nucleotidase: G9Q37_20540; 5'/3'-nucleotidase: surE (G9Q37_09590); 5'-nucleotidase / UDP-sugar diphosphatase: G9Q37_00340.
3. From the substrate of step 1: AMP => Adenosine. AMP + H2O <=> Adenosine + Orthophosphate (R00183, EC 3.1.3.5). Catalysed by 5'-nucleotidase: G9Q37_20540; 5'/3'-nucleotidase: surE; 5'-nucleotidase / UDP-sugar diphosphatase: G9Q37_00340.
4. Adenosine => Inosine. Adenosine + H2O <=> Inosine + Ammonia (R01560, EC 3.5.4.4). Catalysed by purine-nucleoside/S-methyl-5'-thioadenosine phosphorylase / adenosine deaminase: pgeF (G9Q37_06670).
5. Inosine <=> Hypoxanthine. Inosine + Orthophosphate <=> Hypoxanthine + alpha-D-Ribose 1-phosphate (R01863, EC 2.4.2.1). Catalysed by purine-nucleoside/S-methyl-5'-thioadenosine phosphorylase / adenosine deaminase: pgeF; purine/pyrimidine-nucleoside phosphorylase: G9Q37_01735.
6. Hypoxanthine => Xanthine. Hypoxanthine + NAD+ + H2O <=> Xanthine + NADH + H+ (R01768, EC 1.17.1.4). Catalysed by xanthine dehydrogenase small subunit: xdhA (G9Q37_01340); xanthine dehydrogenase large subunit: xdhB (G9Q37_01335).
7. Xanthine => Urate. Xanthine + NAD+ + H2O <=> Urate + NADH + H+ (R02103, EC 1.17.1.4). Catalysed by xanthine dehydrogenase small subunit: xdhA; xanthine dehydrogenase large subunit: xdhB.

Adenine ribonucleotide biosynthesis, IMP => ADP,ATP (module M00049, complete in this genome)
1. IMP => N6-(1,2-Dicarboxyethyl)-AMP. GTP + IMP + L-Aspartate <=> GDP + Orthophosphate + N6-(1,2-Dicarboxyethyl)-AMP (R01135, EC 6.3.4.4). Catalysed by adenylosuccinate synthase: G9Q37_08570.
2. N6-(1,2-Dicarboxyethyl)-AMP => AMP. N6-(1,2-Dicarboxyethyl)-AMP <=> Fumarate + AMP (R01083, EC 4.3.2.2). Catalysed by adenylosuccinate lyase: purB (G9Q37_16805).
3. AMP <=> ADP. ATP + AMP <=> 2 ADP (R00127, EC 2.7.4.3). Catalysed by adenylate kinase: adk (G9Q37_06315).
4. ADP <=> ATP. ATP + NDP <=> ADP + Nucleoside triphosphate (R00331, EC 2.7.4.6). Catalysed by nucleoside-diphosphate kinase: ndk.

Guanine ribonucleotide degradation, GMP => Urate (module M00959, complete in this genome)
1. GMP => Guanosine. GMP + H2O <=> Guanosine + Orthophosphate (R01227, EC 3.1.3.5). Catalysed by 5'-nucleotidase: G9Q37_20540; 5'/3'-nucleotidase: surE; 5'-nucleotidase / UDP-sugar diphosphatase: G9Q37_00340.
2. Guanosine <=> Guanine. Guanosine + Orthophosphate <=> Guanine + alpha-D-Ribose 1-phosphate (R02147, EC 2.4.2.1). Catalysed by purine-nucleoside/S-methyl-5'-thioadenosine phosphorylase / adenosine deaminase: pgeF; purine/pyrimidine-nucleoside phosphorylase: G9Q37_01735.
3. Guanine => Xanthine. Guanine + H2O <=> Xanthine + Ammonia (R01676, EC 3.5.4.3). Catalysed by guanine deaminase: guaD (G9Q37_01390).
4. Xanthine => Urate. Reaction R02103 (xdhA, xdhB), as in step 7 of module M00958.

Further reactions
* AMP => Adenine. AMP + H2O <=> Adenine + D-Ribose 5-phosphate (R00182, EC 3.2.2.4). Catalysed by AMP nucleosidase: G9Q37_13300.
* Adenine <=> AMP. AMP + Diphosphate <=> Adenine + 5-Phospho-alpha-D-ribose 1-diphosphate (R00190, EC 2.4.2.7). Catalysed by adenine phosphoribosyltransferase: G9Q37_17120.
* Adenine => Hypoxanthine. Adenine + H2O <=> Hypoxanthine + Ammonia (R01244, EC 3.5.4.2). Catalysed by adenine deaminase: G9Q37_01375.
* GMP => IMP. IMP + Ammonia + NADP+ <=> GMP + NADPH + H+ (R01134, EC 1.7.1.7). Catalysed by GMP reductase: G9Q37_10735.
* dGTP => Deoxyguanosine. dGTP + H2O <=> Deoxyguanosine + Triphosphate (R01856, EC 3.1.5.1). Catalysed by dGTPase: G9Q37_20800.
* dGMP => Deoxyguanosine. dGMP + H2O <=> Deoxyguanosine + Orthophosphate (R01968, EC 3.1.3.5). Catalysed by 5'-nucleotidase: G9Q37_20540; 5'/3'-nucleotidase: surE; 5'-nucleotidase / UDP-sugar diphosphatase: G9Q37_00340.
* dGMP <=> dGDP. ATP + dGMP <=> ADP + dGDP (R02090, EC 2.7.4.8). Catalysed by guanylate kinase: gmk.
* Uracil => UMP. UMP + Diphosphate <=> Uracil + 5-Phospho-alpha-D-ribose 1-diphosphate (R00966, EC 2.4.2.9). Catalysed by uracil phosphoribosyltransferase: upp (G9Q37_21540); pyrimidine operon attenuation protein / uracil phosphoribosyltransferase: pyrR (G9Q37_12235).
* UMP => Uridine. UMP + H2O <=> Uridine + Orthophosphate (R00963, EC 3.1.3.5). Catalysed by 5'-nucleotidase: G9Q37_20540; 5'/3'-nucleotidase: surE; 5'-nucleotidase / UDP-sugar diphosphatase: G9Q37_00340.
* Uridine <=> Uracil. Uridine + Orthophosphate <=> Uracil + alpha-D-Ribose 1-phosphate (R01876, EC 2.4.2.2). Catalysed by purine/pyrimidine-nucleoside phosphorylase: G9Q37_01735.
* CMP => Cytidine. CMP + H2O <=> Cytidine + Orthophosphate (R00511, EC 3.1.3.5). Catalysed by 5'-nucleotidase: G9Q37_20540; 5'/3'-nucleotidase: surE; 5'-nucleotidase / UDP-sugar diphosphatase: G9Q37_00340.
* Cytidine <=> Cytosine. Cytidine + Orthophosphate <=> Cytosine + alpha-D-Ribose 1-phosphate (R02296, EC 2.4.2.2). Catalysed by purine/pyrimidine-nucleoside phosphorylase: G9Q37_01735.
* dUMP => dUDP. ATP + dUMP <=> ADP + dUDP (R02098, EC 2.7.4.9). Catalysed by dTMP kinase: G9Q37_07545.
* dUMP => Deoxyuridine. dUMP + H2O <=> Deoxyuridine + Orthophosphate (R02102, EC 3.1.3.5). Catalysed by 5'-nucleotidase: G9Q37_20540; 5'/3'-nucleotidase: surE; 5'-nucleotidase / UDP-sugar diphosphatase: G9Q37_00340.
* dCMP => Deoxycytidine. dCMP + H2O <=> Deoxycytidine + Orthophosphate (R01664, EC 3.1.3.5). Catalysed by 5'-nucleotidase: G9Q37_20540; 5'/3'-nucleotidase: surE; 5'-nucleotidase / UDP-sugar diphosphatase: G9Q37_00340.
* dCTP => dUTP. dCTP + H2O <=> dUTP + Ammonia (R02325, EC 3.5.4.13). Catalysed by dCTP deaminase: G9Q37_01445.
* dTMP => Thymidine. dTMP + H2O <=> Thymidine + Orthophosphate (R01569, EC 3.1.3.5). Catalysed by 5'-nucleotidase: G9Q37_20540; 5'/3'-nucleotidase: surE; 5'-nucleotidase / UDP-sugar diphosphatase: G9Q37_00340.
* Thymidine <=> Thymine. Thymidine + Orthophosphate <=> Thymine + 2-Deoxy-D-ribose 1-phosphate (R01570, EC 2.4.2.2). Catalysed by purine/pyrimidine-nucleoside phosphorylase: G9Q37_01735.
* dTTP => dTMP. dTTP + H2O <=> dTMP + Diphosphate (R11323, EC 3.6.1.-). Catalysed by nucleoside triphosphate pyrophosphatase: G9Q37_06550.
* Adenosine <=> AMP. ATP + Adenosine <=> ADP + AMP (R00185, EC 2.7.1.20). Catalysed by adenosine kinase: G9Q37_12495.
* Adenosine <=> Adenine. Adenosine + Orthophosphate <=> Adenine + alpha-D-Ribose 1-phosphate (R01561, EC 2.4.2.1). Catalysed by purine-nucleoside/S-methyl-5'-thioadenosine phosphorylase / adenosine deaminase: pgeF; purine/pyrimidine-nucleoside phosphorylase: G9Q37_01735.
* Xanthosine 5'-phosphate => Xanthosine. Xanthosine 5'-phosphate + H2O <=> Xanthosine + Orthophosphate (R02719, EC 3.1.3.5). Catalysed by 5'-nucleotidase: G9Q37_20540; 5'/3'-nucleotidase: surE; 5'-nucleotidase / UDP-sugar diphosphatase: G9Q37_00340.
* Xanthosine <=> Xanthine. Xanthosine + Orthophosphate <=> Xanthine + alpha-D-Ribose 1-phosphate (R02297, EC 2.4.2.1). Catalysed by purine/pyrimidine-nucleoside phosphorylase: G9Q37_01735.
* UTP => UMP. UTP + H2O <=> UMP + Diphosphate (R00662, EC 3.6.1.-). Catalysed by nucleoside triphosphate pyrophosphatase: G9Q37_06550.
* CTP => CMP. CTP + H2O <=> CMP + Diphosphate (R00515, EC 3.6.1.-). Catalysed by nucleoside triphosphate pyrophosphatase: G9Q37_06550.
* XTP => Xanthosine 5'-phosphate. XTP + H2O <=> Xanthosine 5'-phosphate + Diphosphate (R02720, EC 3.6.1.66). Catalysed by XTP/dITP diphosphohydrolase: G9Q37_11280.
* dIDP <=> dITP. ATP + dIDP <=> ADP + dITP (R03530, EC 2.7.4.6). Catalysed by nucleoside-diphosphate kinase: ndk.
* dITP => 2'-Deoxyinosine 5'-phosphate. dITP + H2O <=> 2'-Deoxyinosine 5'-phosphate + Diphosphate (R03531, EC 3.6.1.66). Catalysed by XTP/dITP diphosphohydrolase: G9Q37_11280.
* 2'-Deoxyinosine 5'-phosphate => Deoxyinosine. 2'-Deoxyinosine 5'-phosphate + H2O <=> Deoxyinosine + Orthophosphate (R12958, EC 3.1.3.5). Catalysed by 5'-nucleotidase: G9Q37_20540; 5'/3'-nucleotidase: surE; 5'-nucleotidase / UDP-sugar diphosphatase: G9Q37_00340.
* IDP <=> ITP. ATP + IDP <=> ADP + ITP (R00722, EC 2.7.4.6). Catalysed by nucleoside-diphosphate kinase: ndk.
* dAMP <=> dADP. ATP + dAMP <=> ADP + dADP (R01547, EC 2.7.4.3). Catalysed by adenylate kinase: adk.
* dAMP => Deoxyadenosine. dAMP + H2O <=> Deoxyadenosine + Orthophosphate (R02088, EC 3.1.3.5). Catalysed by 5'-nucleotidase: G9Q37_20540; 5'/3'-nucleotidase: surE; 5'-nucleotidase / UDP-sugar diphosphatase: G9Q37_00340.

Modules complete in this genome
* Adenine ribonucleotide biosynthesis, IMP => ADP,ATP (M00049)
* Guanine ribonucleotide biosynthesis, IMP => GDP,GTP (M00050)
* Pyrimidine ribonucleotide biosynthesis, UMP => UDP/UTP,CDP/CTP (M00052)
* Deoxyribonucleotide biosynthesis, ADP/GDP/CDP/UDP => dATP/dGTP/dCTP/dUTP (M00053)
* Pyrimidine deoxyribonucleotide biosynthesis, UDP => dTTP (M00938)
* Guanine ribonucleotide degradation, GMP => Urate (M00959)
* Adenine ribonucleotide degradation, AMP => Urate (M00958)
